pyrimidine deoxyribonucleosides degradation in an organism or community that the file does not name
Subsystem of GCA_000026225.1 (dienerlab/2026_strain_course), a genome-scale metabolic model of an organism or community that the file does not name. It holds 13 reactions and 6 genes.

reaction | equation | compartment | EC | gene rule | PMID
thymidine:phosphate deoxy-alpha-D-ribosyltransferase | Phosphate + Thymidine ⇌ Thymine + deoxyribose-1-phosphate | cytosol | 2.4.2.2, 2.4.2.4 | CU928158_2_4240 | -
Deoxyguanosine:orthophosphate ribosyltransferase | Phosphate + Deoxyguanosine ⇌ Guanine + deoxyribose-1-phosphate | cytosol | 2.4.2.2, 2.4.2.4 | CU928158_2_4240 or CU928158_2_4242 or CU928158_2_440 or CU928158_2_705 | -
deoxyuridine:orthophosphate 2-deoxy-D-ribosyltransferase | Phosphate + Deoxyuridine ⇌ Uracil + deoxyribose-1-phosphate | cytosol | 2.4.2.2, 2.4.2.4 | CU928158_2_4240 or CU928158_2_4242 or CU928158_2_440 or CU928158_2_705 | -
Uridine:phosphate alpha-D-ribosyltransferase | Phosphate + Uridine ⇌ Uracil + Ribose 1-phosphate | cytosol | 2.4.2.2, 2.4.2.4 | CU928158_2_3468 or CU928158_2_4240 | -
Cytidine:orthophosphate alpha-D-ribosyltransferase | Phosphate + Cytidine ⇌ Cytosine + Ribose 1-phosphate | cytosol | 2.4.2.2, 2.4.2.4 | CU928158_2_3468 or CU928158_2_4240 | -
5-fluorouridine:phosphate alpha-D-ribosyltransferase | Ribose 1-phosphate + 5-FU ⇌ Phosphate + 5-Fluorouridine | cytosol | 2.4.2.3, 2.4.2.2 | CU928158_2_3468 or CU928158_2_4240 | -
Deoxyinosine:orthophosphate ribosyltransferase | Phosphate + Deoxyinosine ⇌ HYXN + deoxyribose-1-phosphate | cytosol | 2.4.2.2, 2.4.2.4 | CU928158_2_4240 or CU928158_2_4242 or CU928158_2_440 or CU928158_2_705 | -
5-fluorodeoxyuridine:phosphate deoxy-alpha-D-ribosyltransferase | deoxyribose-1-phosphate + 5-FU ⇌ Phosphate + Floxuridine | cytosol | 2.4.2.2, 2.4.2.4 | CU928158_2_4240 | -
Cytidine aminohydrolase | H2O + H+ + Cytidine → NH3 + Uridine | cytosol | 3.5.4.5 | CU928158_2_2116 | -
Pyrimidine-nucleoside:orthophosphate alpha-D-ribosyltransferase | Phosphate + N-D-Ribosylpyrimidine → H+ + Ribose 1-phosphate + Pyrimidine | cytosol | 2.4.2.2, 2.4.2.4 | CU928158_2_3468 or CU928158_2_4240 | -
Deoxycytidine aminohydrolase | H2O + H+ + Deoxycytidine → NH3 + Deoxyuridine | cytosol | 3.5.4.5 | CU928158_2_2116 | -
5'-deoxy-5-fluorocytidine aminohydrolase | H2O + H+ + 5'-Deoxy-5-fluorocytidine → NH3 + Doxifluridine | cytosol | 3.5.4.5 | CU928158_2_2116 | -
5'-deoxy-5-fluorouridine:phosphate deoxy-alpha-D-ribosyltransferase | Phosphate + Doxifluridine ⇌ 5-FU + 5-Deoxyribose-1-phosphate | cytosol | 2.4.2.2, 2.4.2.4 | CU928158_2_4240 | -